Organism: Saccharomyces cerevisiae
Category: Metabolic

Summary
The biosynthesis of cardiolipin (CL) begins in the endoplasmic reticulum. Glycerone phosphate interacts with an NADPH resulting in the release of NADP and glycerol 3-phosphate. Glycerol 3-phosphate reacts with glycerol-3-phosphate O-acyltransferase resulting in the release of 1-acyl-sn-glycerol 3-phosphate (lysophosphatidic acid or LysoPA). The resulting compound reacts with an acyl-CoA via lysophosphatidate acyltransferase, resulting in the release of a phosphatidic acid (PA or 1,2-diacyl-sn-glycerol 3-phosphate). Phosphatidic acid is transported to the mitochondrial outer membrane. Once in, it gets transported into the mitochondrial inner membrane. The phosphatidic acid reacts with cytidine triphosphate through a phosphatidate cytidyltransferase resulting in the release of a CDP-diacylglycerol (CDP-DG). The resulting compound reacts with a glycerol 3-phosphate through a CDP-diacylglycerol-glycerol-3-phosphate 3-phosphatidyltransferase resulting in the release of cytidine monophosphate and phosphatidylglycerophosphate (PGP). PGP reacts with phosphatidylglycerophosphatase GEP4 resulting in the release of phosphatidylglycerol (PG). PG reacts with a CDP-DG through a cardiolipin synthase resulting in the release of CL and cytidine monophosphate. Cardiolipin remodelling begins with the removal of an acyl chain to form 1-monolysocardiolipin (1-MLCL) via the lipase Cld1p. This is followed by the enzyme Taz1p transferring an acyl chain from a phospholipid (e.g. phosphatidylcholine) to reform cardiolipin.

Proteins
Glycerol-3-phosphate O-acyltransferase 2 (GPT2, P36148); Glycerol-3-phosphate O-acyltransferase 1 (SCT1, P32784); acyl-CoA:lyso-phospholipid acyltransferase (ALE1, Q08548); Probable 1-acyl-sn-glycerol-3-phosphate acyltransferase (SLC1, P33333); Lipase 4 (TGL4, P36165); Lysophosphatidic acid:oleoyl-CoA acyltransferase 1 (LOA1, Q06508); Lipase 5 (TGL5, Q12043); CDP-diacylglycerol--glycerol-3-phosphate 3-phosphatidyltransferase (PGS1, P25578); Phosphatidate cytidylyltransferase, mitochondrial (TAM41, P53230); Phosphatidylglycerophosphatase GEP4, mitochondrial (GEP4, P38812); Protein UPS1, mitochondrial (UPS1, Q05776); Mitochondrial distribution and morphology protein 34 (MDM34, P53083); Phosphatidate cytidylyltransferase (CDS1, P38221); Mitochondrial distribution and morphology protein 35 (MDM35, O60200); Maintenance of mitochondrial morphology protein 1 (MMM1, P41800); Mitochondrial distribution and morphology protein 10 (MDM10, P18409); Mitochondrial distribution and morphology protein 12 (MDM12, Q92328); Cardiolipin synthase (CMP-forming) (CRD1, Q07560); lipase Cldp1 (CENPK1137D_3078, N1P9W4); transacylase Taz1p (CENPK1137D_1833, N1NWI7)

Metabolites
(2E)-Hexadecenoyl-CoA; 1-MLCL(0:0/16:0/16:0/16:0); 1-palmitoylglycerol 3-phosphate; 2-MLCL(16:0/16:0/16:0/0:0); CDP-DG(15:0/15:1(11Z)); CDP-DG(18:1(9Z)/24:1(11Z)); CL(15:0/15:1(11Z)/18:1(9Z)/24:1(11Z)); Coenzyme A; Cytidine monophosphate; Cytidine triphosphate; Glycerol 3-phosphate; Glycerone phosphate; Hydrogen Ion; NADP; NADPH; PA(15:0/15:1(11Z)); PG(15:0/15:1(11Z)); PGP(15:0/15:1(11Z)); Palmityl-CoA; Phosphate; Pyrophosphate; Water

Reactions and transport
1. Hydrogen Ion + Glycerone phosphate + NADPH => NADP + Glycerol 3-phosphate
2. (2E)-Hexadecenoyl-CoA + Glycerol 3-phosphate => Coenzyme A + 1-palmitoylglycerol 3-phosphate; catalysed by Glycerol-3-phosphate O-acyltransferase (GPT2, SCT1)
3. Palmityl-CoA + 1-palmitoylglycerol 3-phosphate => Coenzyme A + PA(15:0/15:1(11Z)); catalysed by oleoyl-CoA: lysophosphatidate acyltransferase (LOA1, ALE1, TGL4, SLC1, TGL5)
4. Transport: PA(15:0/15:1(11Z)) [Mitochondrial Outer Membrane] => PA(15:0/15:1(11Z)) [Inner Membrane]; transporter: Ups1/Mdm35p heterodimer (UPS1, MDM35)
5. Transport: PA(15:0/15:1(11Z)) [Endoplasmic Reticulum] => PA(15:0/15:1(11Z)) [Mitochondrial Outer Membrane]; transporter: ERMES COMPLEX (MMM1, MDM12, MDM10, MDM34)
6. PA(15:0/15:1(11Z)) + Cytidine triphosphate + Hydrogen Ion => CDP-DG(15:0/15:1(11Z)) + Pyrophosphate; catalysed by Phosphatidate cytidylyltransferase (CDS1, TAM41); EC 2.7.7.41
7. CDP-DG(15:0/15:1(11Z)) + Glycerol 3-phosphate => Cytidine monophosphate + Hydrogen Ion + PGP(15:0/15:1(11Z)); catalysed by CDP-diacylglycerol--glycerol-3-phosphate 3-phosphatidyltransferase (PGS1); EC 2.7.8.5
8. Water + PGP(15:0/15:1(11Z)) => PG(15:0/15:1(11Z)) + Phosphate; catalysed by Phosphatidylglycerophosphatase GEP4, mitochondrial (GEP4); EC 3.1.3.27
9. PG(15:0/15:1(11Z)) + CDP-DG(18:1(9Z)/24:1(11Z)) => Cytidine monophosphate + CL(15:0/15:1(11Z)/18:1(9Z)/24:1(11Z)) + Hydrogen Ion; catalysed by Cardiolipin synthase (CMP-forming) (CRD1); EC 2.7.8.41
10. CL(15:0/15:1(11Z)/18:1(9Z)/24:1(11Z)) => CL(15:0/15:1(11Z)/18:1(9Z)/24:1(11Z)) (the change is not specified)
11. CL(15:0/15:1(11Z)/18:1(9Z)/24:1(11Z)) => 1-MLCL(0:0/16:0/16:0/16:0); catalysed by lipase Cldp1 (CENPK1137D_3078)
12. 1-MLCL(0:0/16:0/16:0/16:0) => 2-MLCL(16:0/16:0/16:0/0:0)
13. 2-MLCL(16:0/16:0/16:0/0:0) => 2-MLCL(16:0/16:0/16:0/0:0) (the change is not specified)
14. 2-MLCL(16:0/16:0/16:0/0:0) => CL(15:0/15:1(11Z)/18:1(9Z)/24:1(11Z)); catalysed by transacylase Taz1p (CENPK1137D_1833)

Pathway: Cardiolipin Biosynthesis CL(15:0/15:1(11Z)/18:1(9Z)/24:1(11Z)) (SMP0010737, PW011595)